One subsystem of 1307.4627 (emmamglass/PATHGENN), a genome-scale metabolic model of Streptococcus suis: 21 reactions and 7 genes.
The model file names no subsystems; reactions are grouped by the subsystem or pathway that their identifiers have in BiGG, VMH, KEGG or MetaCyc, so a group may be only a fragment of its pathway.
Gene identifiers with a prefix, such as sar:SAR0971, appear to be sequence matches in KEGG and can belong to other species.

- 2,3-Epoxyaflatoxin B1 + GSH <-> Aflatoxin B1exo-8,9-epoxide-GSH in the cytosol. glutathione-S-transferase (EC 2.5.1.18), encoded by sar:SAR0971 or sjp:SJA_C1-19860 or sas:SAS0873.
- 2,2-Dichlorooxirane + GSH <-> 2-(S-Glutathionyl)acetyl chloride + Cl- + H+ in the cytosol. 1,1-Dichloroethylene-Epoxide:Glutathione S-(Chloroepoxyethyl)Transferase [2-(S-Glutathionyl)Acetyl-Chloride-Forming] (EC 2.5.1.18), encoded by sar:SAR0971 or sjp:SJA_C1-19860 or sas:SAS0873.
- TCE + GSH <-> DCVG + H+ + Cl- in the cytosol. Trichloroethene:Glutathione S-(1,2-Dichlorovinyl)Transferase (EC 2.5.1.18), encoded by sar:SAR0971 or sjp:SJA_C1-19860 or sas:SAS0873.
- GSH + 2-(S-Glutathionyl)acetyl chloride <-> 2-(S-Glutathionyl)acetyl glutathione + H+ + Cl- in the cytosol. 2-(S-Glutathionyl)Acetyl-Chloride:Glutathione 2-(S-Glutathionyl)Acetyltransferase (EC 2.5.1.18), encoded by sar:SAR0971 or sjp:SJA_C1-19860 or sas:SAS0873.
- Chloroacetyl chloride + GSH <-> S-(2-Chloroacetyl)glutathione + H+ + Cl- in the cytosol. Chloroacetyl-Chloride:Glutathione S-Chloroacetyltransferase (EC 2.5.1.18), encoded by sar:SAR0971 or sjp:SJA_C1-19860 or sas:SAS0873.
- 1-Nitronaphthalene-5,6-oxide + GSH <-> 1-Nitro-5-hydroxy-6-glutathionyl-5,6-dihydronaphthalene in the cytosol. 1-Nitro-5-Hydroxy-6-Glutathionyl-5,6-Dihydronaphthalene Glutathione-Lyase (Epoxide-Forming) (EC 2.5.1.18), encoded by sar:SAR0971 or sjp:SJA_C1-19860 or sas:SAS0873.
- 1-Nitronaphthalene-7,8-oxide + GSH <-> 1-Nitro-7-hydroxy-8-glutathionyl-7,8-dihydronaphthalene in the cytosol. 1-Nitro-7-Hydroxy-8-Glutathionyl-7,8-Dihydronaphthalene Glutathione-Lyase (Epoxide-Forming) (EC 2.5.1.18), encoded by sar:SAR0971 or sjp:SJA_C1-19860 or sas:SAS0873.
- Bromobenzene-2,3-oxide + GSH <-> 2,3-Dihydro-2-S-glutathionyl-3-hydroxy bromobenzene in the cytosol. 2,3-Dihydro-2-S-Glutathionyl-3-Hydroxy Bromobenzene Glutathione-Lyase (Epoxide-Forming) (EC 2.5.1.18), encoded by sar:SAR0971 or sjp:SJA_C1-19860 or sas:SAS0873.
- Benzo[a]pyrene-cis-7,8-dihydrodiol + GSH <-> 7,8-Dihydro-7-hydroxy-8-S-glutathionyl-benzo[a]pyrene + H2O in the cytosol. 7,8-dihydro-7-hydroxy-8-S-glutathionyl-benzo[a]pyrene hydrolase (EC 2.5.1.18), encoded by sar:SAR0971 or sjp:SJA_C1-19860 or sas:SAS0873.
- (1S,2R)-Naphthalene epoxide + GSH <-> (1S)-Hydroxy-(2S)-glutathionyl-1,2-dihydronaphthalene in the cytosol. (1S)-Hydroxy-(2S)-Glutathionyl-1,2-Dihydronaphthalene Glutathione-Lyase (Epoxide-Forming) (EC 2.5.1.18), encoded by sar:SAR0971 or sjp:SJA_C1-19860 or sas:SAS0873.
- 2,2-Dichloroacetaldehyde + GSH <-> S-(2,2-Dichloro-1-hydroxy)ethyl glutathione in the cytosol. S-(2,2-Dichloro-1-Hydroxy)Ethyl-Glutathione 2,2-Dichloroacetaldehyde-Lyase (Glutathione-Forming) (EC 2.5.1.18), encoded by sar:SAR0971 or sjp:SJA_C1-19860 or sas:SAS0873.
- Benzo[a]pyrene-4,5-oxide + GSH <-> 4,5-Dihydro-4-hydroxy-5-S-glutathionyl-benzo[a]pyrene in the cytosol. 4,5-Dihydro-4-Hydroxy-5-S-Glutathionyl-Benzo[A]Pyrene Glutathione-Lyase (Epoxide-Forming) (EC 2.5.1.18), encoded by sar:SAR0971 or sjp:SJA_C1-19860 or sas:SAS0873.
- 2-Bromoacetaldehyde + GSH <-> HBr + S-(Formylmethyl)glutathione + H+ in the cytosol. 2-Bromoacetaldehyde:Glutathione S-(Formylmethyl)Transferase (EC 2.5.1.18), encoded by sar:SAR0971 or sjp:SJA_C1-19860 or sas:SAS0873.
- 1,2-Dibromoethane + GSH <-> Glutathione episulfonium ion + H+ + 2 HBr in the cytosol. 1,2-Dibromoethane:Glutathione Ethylenetransferase (EC 2.5.1.18), encoded by sar:SAR0971 or sjp:SJA_C1-19860 or sas:SAS0873.
- GSH + (1S,2R)-Naphthalene epoxide <-> (1R)-Glutathionyl-(2R)-hydroxy-1,2-dihydronaphthalene in the cytosol. (1R)-Glutathionyl-(2R)-Hydroxy-1,2-Dihydronaphthalene Glutathione-Lyase (Epoxide-Forming) (EC 2.5.1.18), encoded by sar:SAR0971 or sjp:SJA_C1-19860 or sas:SAS0873.
- Bromobenzene-3,4-oxide + GSH <-> 3,4-Dihydro-3-hydroxy-4-S-glutathionyl bromobenzene in the cytosol. 3,4-Dihydro-3-Hydroxy-4-S-Glutathionyl Bromobenzene Glutathione-Lyase (Epoxide-Forming) (EC 2.5.1.18), encoded by sar:SAR0971 or sjp:SJA_C1-19860 or sas:SAS0873.
- GSH + 1-Nitronaphthalene-5,6-oxide <-> 1-Nitro-5-glutathionyl-6-hydroxy-5,6-dihydronaphthalene in the cytosol. 1-Nitro-5-Glutathionyl-6-Hydroxy-5,6-Dihydronaphthalene Glutathione-Lyase (Epoxide-Forming) (EC 2.5.1.18), encoded by sar:SAR0971 or sjp:SJA_C1-19860 or sas:SAS0873.
- (1R,2S)-Naphthalene epoxide + GSH <-> (1R)-Hydroxy-(2R)-glutathionyl-1,2-dihydronaphthalene in the cytosol. (1R)-Hydroxy-(2R)-Glutathionyl-1,2-Dihydronaphthalene Glutathione-Lyase (Epoxide-Forming) (EC 2.5.1.18), encoded by sar:SAR0971 or sjp:SJA_C1-19860 or sas:SAS0873.
- GSH + 1-Nitronaphthalene-7,8-oxide <-> 1-Nitro-7-glutathionyl-8-hydroxy-7,8-dihydronaphthalene in the cytosol. 1-Nitro-7-Glutathionyl-8-Hydroxy-7,8-Dihydronaphthalene Glutathione-Lyase (Epoxide-Forming) (EC 2.5.1.18), encoded by sar:SAR0971 or sjp:SJA_C1-19860 or sas:SAS0873.
- Chloral hydrate + NADH + H+ <-> Trichloroethanol + H2O + NAD in the cytosol. Trichloroethanol:NAD+ oxidoreductase (EC 1.1.1.1), encoded by lpl:lp_0082 or sst:SSUST3_0283 or ssi:SSU1217.
- 1,2-Dihydronaphthalene-1,2-diol + NADP -> 1,2-Naphthalenediol + NADPH + H+ in the cytosol. 1,2-Dihydronaphthalene-1,2-diol dehydrogenase (EC 1.3.1.20), encoded by ppy:PPE_00921.

Subsystem: Metabolism of xenobiotics by cytochrome P450